One subsystem of Arnold2014_WT_Cntl_Loopless_tpt1 (HAHerrmann/FluxSamplingCol0Fum2), a genome-scale metabolic model of Arabidopsis thaliana: 5 reactions and 19 genes.

- Dihydroxyacetone phosphate + Erythrose 4-phosphate => Sedoheptulose 1,7-bisphosphate in the chloroplast. SBP aldolase (EC 4.1.2.13), encoded by 4*(PDE345 or FBA5 or FBA8 or FBA2 or FBA4 or FBA1).
- H2O, water + Sedoheptulose 1,7-bisphosphate => Orthophosphate + Sedoheptulose 7-phosphate in the chloroplast. SBPase_h (EC 3.1.3.37), encoded by 2*(SBPASE).
- ATP + Ribulose 5-phosphate => Ribulose 1,5-bisphosphate + H+, proton + ADP in the chloroplast. Ru5P kinase (EC 2.7.1.19), encoded by 2*(PRK).
- NADPH + 3-Phospho-D-glyceroyl phosphate + H+, proton => Glyceraldehyde 3-phosphate + Orthophosphate + NADP+ in the chloroplast. GAP dehydrogenase (EC 1.2.1.13), encoded by 4*(GAPA or GAPA-2) or (2*(GAPA or GAPA-2) and 2*(GAPB)). PMID 20516587.
- Ribulose 1,5-bisphosphate + CO2, carbon dioxide + H2O, water => 2 3-Phosphoglycerate + 2 H+, proton in the chloroplast. RuBisCO (EC 4.1.1.39), encoded by 8*(rbcL) and 8*(RBCS1B or RBCS2B or RBCS1A or RBCS3B).

Subsystem: Calvin-Benson cycle